ethanol degradation IV in an organism or community that the file does not name
Subsystem of C_beijerinckii_13821 (DriesClose/Validation-PaRMMoSaHN), a genome-scale metabolic model of an organism or community that the file does not name. It holds 30 reactions and 4 genes.

- 2 H2O2 => 2 H2O + O2 in the cytosol. hydrogen-peroxide:hydrogen-peroxide oxidoreductase (EC 1.11.1.6, 1.11.1.21), encoded by EGBHEG_06935.
- H2O + NADP + 2,5-Dioxopentanoate <=> 2 H+ + 2-Oxoglutarate + NADPH in the cytosol. 2,5-dioxopentanoate:NADP+ 5-oxidoreductase (EC 1.2.1.3, 1.1.1.70), encoded by EGBHEG_04120 or EGBHEG_26430 or EGBHEG_26450.
- H2O2 + Methanol => 2 H2O + Formaldehyde in the cytosol. methanol:hydrogen-peroxide oxidoreductase (EC 1.11.1.6, 1.11.1.21), encoded by EGBHEG_06935.
- H2O + NAD + Acetaldehyde => 2 H+ + NADH + Acetate in the cytosol. Acetaldehyde:NAD+ oxidoreductase (EC 1.2.1.3, 1.1.1.70), encoded by EGBHEG_04120 or EGBHEG_26430 or EGBHEG_26450.
- ATP + CoA + Acetate => PPi + H+ + AMP + Acetyl-CoA in the cytosol. Acetate:CoA ligase (AMP-forming) (EC 6.2.1.1), no gene assigned.
- ATP + Acetate => PPi + Acetyl adenylate in the cytosol. ATP:acetate adenylyltransferase (EC 6.2.1.1), no gene assigned.
- CoA + Acetyl adenylate => H+ + AMP + Acetyl-CoA in the cytosol. acetyl adenylate:CoA acetyltransferase (EC 6.2.1.1), no gene assigned.
- 2 H+ + NADH + beta-Alanine <=> H2O + NAD + 3-Aminopropanal in the cytosol. 3-aminopropanal:NAD+ oxidoreductase (EC 1.2.1.3, 1.1.1.70), encoded by EGBHEG_04120 or EGBHEG_26430 or EGBHEG_26450.
- H2O + NAD + D-Glyceraldehyde => 2 H+ + NADH + Glycerate in the cytosol. D-Glyceraldehyde:NAD+ oxidoreductase (EC 1.2.1.3, 1.1.1.70), encoded by EGBHEG_04120 or EGBHEG_26430 or EGBHEG_26450.
- H2O + NADP + 4-Aminobutanal => 2 H+ + NADPH + GABA in the cytosol. 4-Aminobutyraldehyde:NAD+ oxidoreductase (EC 1.2.1.3, 1.1.1.70), encoded by EGBHEG_04120 or EGBHEG_26430 or EGBHEG_26450.
- H2O + NAD + 4-Aminobutanal => 2 H+ + NADH + GABA in the cytosol. 4-aminobutanal:NAD+ 1-oxidoreductase (EC 1.2.1.3, 1.1.1.70), encoded by EGBHEG_04120 or EGBHEG_26430 or EGBHEG_26450.
- 3 O2 + 2 3-Hydroxyanthranilate => 3 H2O2 + Cinnavalininate in the cytosol. Hydorogen-peroxide:hydrogen-peroxide oxidoreductase (EC 1.11.1.6), encoded by EGBHEG_06935.
- H2O + NAD + Indoleacetaldehyde <=> 2 H+ + NADH + Indoleacetate in the cytosol. Indole-3-acetaldehyde:NAD+ oxidoreductase (EC 1.2.1.3, 1.1.1.70), encoded by EGBHEG_04120 or EGBHEG_26430 or EGBHEG_26450.
- H2O + NAD + 2-Propyn-1-al <=> 2 H+ + NADH + Propynoate in the cytosol. 2-Propyn-1-al:NAD+ oxidoreductase (EC 1.2.1.3, 1.1.1.70), encoded by EGBHEG_04120 or EGBHEG_26430 or EGBHEG_26450.
- 2 H2O + NAD + Glucurone => 3 H+ + NADH + D-Glucarate in the cytosol. D-Glucuronolactone:NAD+ oxidoreductase (EC 1.2.1.3, 1.1.1.70), encoded by EGBHEG_04120 or EGBHEG_26430 or EGBHEG_26450.
- H2O + NAD + 4-Trimethylammoniobutanal <=> 2 H+ + NADH + gamma-butyrobetaine in the cytosol. 4-Trimethylammoniobutanal:NAD+ 1-oxidoreductase (EC 1.2.1.3, 1.1.1.70), encoded by EGBHEG_04120 or EGBHEG_26430 or EGBHEG_26450.
- H2O + NAD + Protocatechuatealdehyde <=> 2 H+ + NADH + Homoprotocatechuate in the cytosol. 3,4-Dihydroxyphenylacetaldehyde:NAD+ oxidoreductase (EC 1.2.1.29), encoded by EGBHEG_04120 or EGBHEG_26430 or EGBHEG_26450.
- H2O + NAD + 3-Oxo-2-methylpropanoate <=> 2 H+ + NADH + Methylmalonate in the cytosol. (S)-Methylmalonate semialdehyde:NAD+ oxidoreductase (EC 1.2.1.3, 1.1.1.70), encoded by EGBHEG_04120 or EGBHEG_26430 or EGBHEG_26450.
- H2O + NAD + Imidazole acetaldehyde <=> 2 H+ + NADH + 4-Imidazoleacetate in the cytosol. Imidazole acetaldehyde:NAD+ oxidoreductase (EC 1.2.1.3, 1.1.1.70), encoded by EGBHEG_04120 or EGBHEG_26430 or EGBHEG_26450.
- H2O + NAD + 3alpha,7alpha-Dihydroxy-5beta-cholestan-26-al <=> 2 H+ + NADH + 3alpha,7alpha-Dihydroxy-5beta-cholestanate in the cytosol. 3alpha,7alpha-Dihydroxy-5beta-cholestan-26-al:NAD+ oxidoreductase (EC 1.2.1.3, 1.1.1.70), encoded by EGBHEG_04120 or EGBHEG_26430 or EGBHEG_26450.
- H2O + NAD + 3,4-Dihydroxymandelaldehyde <=> 2 H+ + NADH + Dihydroxymandelic acid in the cytosol. 3,4-Dihydroxymandelaldehyde:NAD+ oxidoreductase (EC 1.2.1.3, 1.1.1.70), encoded by EGBHEG_04120 or EGBHEG_26430 or EGBHEG_26450.
- H2O + NAD + 3-Methoxy-4-hydroxyphenylglycolaldehyde <=> 2 H+ + NADH + Vanillylmandelic acid in the cytosol. 3-Methoxy-4-hydroxyphenylglycolaldehyde:NAD+ oxidoreductase (EC 1.2.1.3, 1.1.1.70), encoded by EGBHEG_04120 or EGBHEG_26430 or EGBHEG_26450.
- H2O + NAD + 5-Hydroxyindoleacetaldehyde <=> 2 H+ + NADH + 5-Hydroxyindoleacetate in the cytosol. 5-Hydroxyindoleacetaldehyde:NAD+ oxidoreductase (EC 1.2.1.3, 1.1.1.70), encoded by EGBHEG_04120 or EGBHEG_26430 or EGBHEG_26450.
- H2O + NAD + N4-Acetylaminobutanal <=> 2 H+ + NADH + 4-Acetamidobutanoate in the cytosol. N4-Acetylaminobutanal:NAD+ oxidoreductase (EC 1.2.1.3, 1.1.1.70), encoded by EGBHEG_04120 or EGBHEG_26430 or EGBHEG_26450.
- H2O + NAD + 2-Chloroethanal <=> 2 H+ + NADH + Chloroacetic acid in the cytosol. Chloroacetaldehyde:NAD+ oxidoreductase (EC 1.2.1.3, 1.1.1.70), encoded by EGBHEG_04120 or EGBHEG_26430 or EGBHEG_26450.
- H2O + NAD + Perillaldehyde <=> 2 H+ + NADH + Perillic acid in the cytosol. Aldehyde:NAD+ oxidoreductase (EC 1.2.1.3, 1.1.1.70), encoded by EGBHEG_04120 or EGBHEG_26430 or EGBHEG_26450.
- H2O + NAD + octanal <=> 2 H+ + NADH + octanoate in the cytosol. 1-octanal dehydrogenase (NAD+) (EC 1.2.1.3, 1.1.1.70), encoded by EGBHEG_04120 or EGBHEG_26430 or EGBHEG_26450.
- H2O + NAD + 1-Octanal <=> 2 H+ + NADH + octanoate in the cytosol. fatty aldehyde dehydrogenase (EC 1.2.1.3, 1.1.1.70), encoded by EGBHEG_04120 or EGBHEG_26430 or EGBHEG_26450.
- 4 O2 + 2 3-Hydroxyanthranilate => 2 H+ + 2 H2O2 + 2 O2- + Cinnavalininate in the cytosol. Hydorogen-peroxide:hydrogen-peroxide oxidoreductase (EC 1.11.1.6, 1.11.1.21), encoded by EGBHEG_06935.
- H2O + NAD + 3-Butyn-1-al <=> 2 H+ + NADH + 3-Butynoate in the cytosol. 3-Butyn-1-al:NAD+ oxidoreductase (EC 1.2.1.3, 1.1.1.70), encoded by EGBHEG_04120 or EGBHEG_26430 or EGBHEG_26450.

Genes: EGBHEG_06935, EGBHEG_04120, EGBHEG_26430, EGBHEG_26450